One subsystem of Rectum.out.p_ctg.gfa.seq.fa.len.linear.fa.bin.1271 (ParkinsonLab/ChickenGIT_modeling), a genome-scale metabolic model of an organism or community that the file does not name: 40 reactions and 10 genes.

1. 2-phospho-D-glycerate hydro-lyase (phosphoenolpyruvate-forming), EC 4.2.1.11
   2-Phospho-D-glycerate <=> H2O + Phosphoenolpyruvate  (cytosol)
   Genes: sequence_1_155386_156660 or sequence_1_882749_881484

2. ATP:pyruvate 2-O-phosphotransferase, EC 2.7.1.40
   H+ + ADP + Phosphoenolpyruvate => ATP + Pyruvate  (cytosol)
   Genes: sequence_1_243836_245200

3. (S)-Lactate:NAD+ oxidoreductase, EC 1.1.1.27
   NAD + L-Lactate <=> H+ + Pyruvate + NADH  (cytosol)
   Genes: sequence_1_327876_326965

4. GTP:pyruvate 2-O-phosphotransferase, EC 2.7.1.40
   H+ + Phosphoenolpyruvate + GDP => Pyruvate + GTP  (cytosol)
   Genes: sequence_1_243836_245200

5. CTP:pyruvate 2-O-phosphotransferase, EC 2.7.1.40
   H+ + Phosphoenolpyruvate + CDP => Pyruvate + CTP  (cytosol)
   Genes: sequence_1_243836_245200

6. UTP:pyruvate 2-O-phosphotransferase, EC 2.7.1.40
   H+ + UDP + Phosphoenolpyruvate => Pyruvate + UTP  (cytosol)
   Genes: sequence_1_243836_245200

7. ITP:pyruvate 2-O-phosphotransferase, EC 2.7.1.40
   H+ + Phosphoenolpyruvate + IDP => Pyruvate + ITP  (cytosol)
   Genes: sequence_1_243836_245200

8. dATP:pyruvate 2-O-phosphotransferase, EC 2.7.1.40
   H+ + Phosphoenolpyruvate + dADP => Pyruvate + dATP  (cytosol)
   Genes: sequence_1_243836_245200

9. dGTP:pyruvate 2-O-phosphotransferase, EC 2.7.1.40
   H+ + Phosphoenolpyruvate + dGDP => Pyruvate + dGTP  (cytosol)
   Genes: sequence_1_243836_245200

10. NTP:pyruvate O2-phosphotransferase, EC 2.7.1.40
   H+ + Phosphoenolpyruvate + NDP => Pyruvate + NTP  (cytosol)
   Genes: sequence_1_243836_245200

11. Ethanol:NAD+ oxidoreductase, EC 1.1.1.1
   NAD + Ethanol <=> H+ + Acetaldehyde + NADH  (cytosol)
   Genes: sequence_1_1244311_1241732

12. acetaldehyde:NAD+ oxidoreductase (CoA-acetylating), EC 1.2.1.10
   CoA + NAD + Acetaldehyde <=> H+ + Acetyl-CoA + NADH  (cytosol)
   Genes: sequence_1_1244311_1241732

13. acetyl-CoA:phosphate acetyltransferase, EC 2.3.1.8
   Phosphate + Acetyl-CoA <=> CoA + Acetylphosphate  (cytosol)
   Genes: sequence_1_270671_271660

14. D-glucose-6-phosphate aldose-ketose-isomerase, EC 5.3.1.9
   D-glucose-6-phosphate <=> D-fructose-6-phosphate  (cytosol)
   Genes: sequence_1_753033_751744

15. beta-D-Glucose 6-phosphate ketol-isomerase, EC 5.3.1.9
   beta-D-Glucose 6-phosphate <=> D-fructose-6-phosphate  (cytosol)
   Genes: sequence_1_753033_751744

16. Glycerol:NAD+ oxidoreductase, EC 1.1.1.1
   NAD + Glycerol <=> H+ + NADH + D-Glyceraldehyde  (cytosol)
   Genes: sequence_1_1244311_1241732

17. D-Glyceraldehyde-3-phosphate:NAD+ oxidoreductase(phosphorylating), EC 1.2.1.12
   Phosphate + NAD + Glyceraldehyde3-phosphate <=> H+ + NADH + 1,3-Bisphospho-D-glycerate  (cytosol)
   Genes: sequence_1_890531_889560

18. ATP:3-phospho-D-glycerate 1-phosphotransferase, EC 2.7.2.3
   ATP + 3-Phosphoglycerate <=> ADP + 1,3-Bisphospho-D-glycerate  (cytosol)
   Genes: sequence_1_887894_886713

19. butanal:NAD+ oxidoreductase (CoA-acylating), EC 1.2.1.57
   CoA + NAD + Butanal <=> H+ + NADH + Butyryl-CoA  (cytosol)
   Genes: sequence_1_1244311_1241732

20. 2,3-bisphospho-D-glycerate 2-phosphohydrolase, EC 5.4.2.11, 3.1.3.13
   H2O + DPG => Phosphate + 2 H+ + 3-Phosphoglycerate  (cytosol)

21. 2-Phospho-D-glycerate 2,3-phosphomutase, EC 5.4.2.12
   2-Phospho-D-glycerate <=> 3-Phosphoglycerate  (cytosol)
   Genes: sequence_1_885283_883763

22. Retinol:NAD+ oxidoreductase, EC 1.1.1.1
   NAD + Retinol <=> H+ + NADH + Retinal  (cytosol)
   Genes: sequence_1_1244311_1241732

23. Propane-1,3-diol:NAD+ 1-oxidoreductase, EC 1.1.1.1
   H+ + NADH + Propanal <=> NAD + Optal  (cytosol)
   Genes: sequence_1_1244311_1241732

24. Phenylethylalcohol:NAD+ oxidoreductase, EC 1.1.1.1
   NAD + 2-phenylethanol <=> H+ + NADH + alpha-Tolualdehyde  (cytosol)
   Genes: sequence_1_1244311_1241732

25. alpha-D-Glucose 6-phosphate ketol-isomerase, EC 5.3.1.9
   D-glucose-6-phosphate <=> beta-D-Glucose 6-phosphate  (cytosol)
   Genes: sequence_1_753033_751744

26. 3-Mercaptolactate:NAD+ oxidoreductase, EC 1.1.1.27
   NAD + 3-Mercaptolactate <=> H+ + NADH + Mercaptopyruvate  (cytosol)
   Genes: sequence_1_327876_326965

27. 3-Phospho-D-erythronate hydro-lyase, EC 4.2.1.11
   3-Phospho-D-erythronate <=> H2O + Phosphoenol-4-deoxy-3-tetrulosonate  (cytosol)
   Genes: sequence_1_155386_156660 or sequence_1_882749_881484

28. 4-Hydroxyphenylethanol:NAD+ oxidoreductase, EC 1.1.1.1
   NAD + Tyrosol <=> H+ + NADH + 4-Hydroxyphenylacetaldehyde  (cytosol)
   Genes: sequence_1_1244311_1241732

29. rxn03282, EC 1.1.1.1
   NAD + 5beta-Cholestane-3alpha,7alpha,26-triol <=> H+ + NADH + 3alpha,7alpha-Dihydroxy-5beta-cholestan-26-al  (cytosol)
   Genes: sequence_1_1244311_1241732

30. 3,4-Dihydroxyphenylethyleneglycol:NAD+ oxidoreductase, EC 1.1.1.1
   NAD + 3,4-Dihydroxyphenylethyleneglycol <=> H+ + NADH + 3,4-Dihydroxymandelaldehyde  (cytosol)
   Genes: sequence_1_1244311_1241732

31. 3-Methylbutanol:NAD(P) oxidoreductase, EC 1.1.1.1
   NAD + Isoamyl alcohol <=> H+ + NADH + 3-Methylbutanal  (cytosol)
   Genes: sequence_1_1244311_1241732

32. 1-hydroxymethylnaphthalene:NAD+ oxidoreductase, EC 1.1.1.1
   NAD + 1-Naphthalenemethanol <=> H+ + NADH + 1-Naphthaldehyde  (cytosol)
   Genes: sequence_1_1244311_1241732

33. (2-naphthyl)methanol:NAD+ oxidoreductase, EC 1.1.1.1
   NAD + (2-Naphthyl)methanol <=> H+ + NADH + 2-Naphthaldehyde  (cytosol)
   Genes: sequence_1_1244311_1241732

34. Trichloroethanol:NAD+ oxidoreductase, EC 1.1.1.1
   H+ + NADH + Chloral hydrate => H2O + NAD + Trichloroethanol  (cytosol)
   Genes: sequence_1_1244311_1241732

35. alcophosphamide:NAD+ oxidoreductase, EC 1.1.1.1
   H+ + NADH + Aldophosphamide <=> NAD + Alcophosphamide  (cytosol)
   Genes: sequence_1_1244311_1241732

36. 2-phenyl-1,3-propanediol monocarbamate:NAD+ oxidoreductase, EC 1.1.1.1
   NAD + 2-Phenyl-1,3-propanediol monocarbamate <=> H+ + NADH + 3-Carbamoyl-2-phenylpropionaldehyde  (cytosol)
   Genes: sequence_1_1244311_1241732

37. 4-hydroxy-5-phenyltetrahydro-1,3-oxazin-2-one:NAD+ oxidoreductase, EC 1.1.1.1
   NAD + 4-Hydroxy-5-phenyltetrahydro-1,3-oxazin-2-one <=> H+ + NADH + 5-Phenyl-1,3-oxazinane-2,4-dione  (cytosol)
   Genes: sequence_1_1244311_1241732

38. trans-3-Chloro-2-propene-1-ol:NAD+ oxidoreductase, EC 1.1.1.1
   NAD + trans-3-Chloro-2-propene-1-ol <=> H+ + NADH + 3-Chloroallyl aldehyde  (cytosol)
   Genes: sequence_1_1244311_1241732

39. cis-3-Chloro-2-propene-1-ol:NAD+ oxidoreductase, EC 1.1.1.1
   NAD + cis-3-Chloro-2-propene-1-ol <=> H+ + NADH + cis-3-Chloroallyl aldehyde  (cytosol)
   Genes: sequence_1_1244311_1241732

40. alpha-D-Glucose 6-phosphate ketol-isomerase, EC 5.3.1.9
   6-O-phosphonato-alpha-D-glucopyranose <=> 6-O-phosphonato-beta-D-fructofuranose  (cytosol)
   Genes: sequence_1_753033_751744

Genes: sequence_1_243836_245200, sequence_1_1244311_1241732, sequence_1_270671_271660, sequence_1_155386_156660, sequence_1_882749_881484, sequence_1_327876_326965, sequence_1_753033_751744, sequence_1_890531_889560, sequence_1_887894_886713, sequence_1_885283_883763

Subsystem: heterolactic fermentation